One subsystem of blankName (saracardoso/Metabolic_Models), a genome-scale metabolic model of Homo sapiens: 13 reactions and 19 genes.

1. MAR04078, EC 1.5.3.17
   H2O + O2 + spermine → 3-amino-propanal + H2O2 + spermidine  (cytosol)
   Genes: SMOX
   KEGG R09076

2. MAR04079, EC 1.2.1.3
   3-amino-propanal + H2O + NADP+ → beta-alanine + 2 H+ + NADPH  (cytosol)
   Genes: ALDH3A2 or ALDH2 or ALDH1B1 or ALDH9A1 or ALDH7A1 Closed in the default model.

3. MAR04425, EC 6.3.2.11
   ATP + beta-alanine + histidine → AMP + carnosine + H+ + PPi  (cytosol)
   Genes: CARNS1
   Evidence: PMID 448355, 487087
   KEGG R01164; MetaNetX MNXR105319, MNXR106848 Closed in the default model.

4. MAR04427, EC 3.4.13.3, 3.4.13.20
   carnosine + H2O → beta-alanine + histidine  (cytosol)
   Genes: CNDP2 or CNDP1
   Evidence: PMID 2334521, 4026801
   KEGG R01166; MetaNetX MNXR100638, MNXR106849

5. MAR07993, EC 1.2.1.3
   3-amino-propanal + H2O + NAD+ → beta-alanine + 2 H+ + NADH  (cytosol)
   Genes: ALDH3A2 or ALDH2 or ALDH1B1 or ALDH9A1 or ALDH7A1
   MetaNetX MNXR95891

6. MAR07991
   H2O + O2 + spermidine → 1,3-diaminopropane + 4-aminobutanal + H2O2  (cytosol)
   KEGG R01914; MetaNetX MNXR104481

7. MAR07992, EC 1.4.3.6, 1.4.3.21, 1.4.3.22
   1,3-diaminopropane + H2O + O2 → 3-amino-propanal + H+ + H2O2 + NH3  (cytosol)
   Genes: AOC1 or AOC3 or AOC2
   MetaNetX MNXR94687 Closed in the default model.

8. 1, 3-Diaminopropane:Oxygen Oxidoreductase (Deaminating), EC 1.4.3.6
   1,3-diaminopropane + H2O + O2 → 3-amino-propanal + H2O2 + NH4+  (cytosol)
   Genes: AOC1 or AOC3 or AOC2
   Evidence: PMID 15035803, 8920635, 9653080
   MetaNetX MNXR94687 Closed in the default model.

9. MAR04689
   4-aminobutanal + H2O + NAD+ → 4-aminobutyrate + 2 H+ + NADH  (cytosol)
   Genes: ALDH9A1
   KEGG R02549; MetaNetX MNXR95191

10. MAR04174, EC 4.1.1.11, 4.1.1.15
   aspartate + H+ → beta-alanine + CO2  (cytosol)
   Genes: GAD1 or GAD2
   Evidence: PMID 10411630, 12887686, 1516767, 2878977, 6387051, 6707648
   KEGG R00489; MetaNetX MNXR96077 Closed in the default model.

11. MAR04330, EC 2.6.1.55, 2.6.1.19
   3-oxopropanoate + glutamate ⇌ AKG + beta-alanine  (mitochondria)
   Genes: ABAT
   Evidence: PMID 10447691, 23842, 3113494, 3132542, 4154214, 4719123, 7851425
   KEGG R00908; MetaNetX MNXR95862

12. MAR04347, EC 3.5.1.6
   3-ureidopropionate + H+ + H2O → beta-alanine + CO2 + NH3  (cytosol)
   Genes: UPB1
   Evidence: PMID 10542323, 15638804, 3678231
   KEGG R00905; MetaNetX MNXR96347 Closed in the default model.

13. MAR04735, EC 4.2.1.17
   acrylyl-CoA + H2O ⇌ 3-hydroxypropionyl-CoA  (mitochondria)
   Genes: HADHA and EHHADH and ECHS1
   Evidence: PMID 10671535
   KEGG R03045; MetaNetX MNXR100691

Genes: SMOX, ALDH3A2, ALDH2, ALDH1B1, ALDH9A1, ALDH7A1, GAD1, GAD2, ABAT, UPB1, CARNS1, CNDP2, CNDP1, HADHA, EHHADH, ECHS1, AOC1, AOC3, AOC2

Subsystem: Beta-alanine metabolism